One subsystem of AGORA2 Enterococcus faecalis B3126, a genome-scale metabolic model of Enterococcus faecalis B3126, version 2.01: 4 reactions and 5 genes.

- Dimethylallyl diphosphate + Isopentenyl diphosphate -> Geranyl diphosphate + Diphosphate in the cytosol. Dimethylallyltranstransferase (EC 2.5.1.1), encoded by unknown genes and SAU_RS09150 and unknown gene.
- Geranyl diphosphate + Isopentenyl diphosphate -> Farnesyl diphosphate + Diphosphate in the cytosol. Geranyltranstransferase (EC 2.5.1.10), encoded by SAU_RS09150 and unknown genes.
- Farnesyl diphosphate + Isopentenyl diphosphate -> 2-trans,6-trans,10-trans-geranylgeranyl diphosphate(3-) + Diphosphate in the cytosol. Farnesyltranstransferase (EC 2.5.1.29), encoded by (SAU_RS19380 or SAU_RS14375) or SAU_RS19375.
- Farnesyl diphosphate + Isopentenyl diphosphate -> Diphosphate + trans,trans,cis-Geranylgeranyl diphosphate in the cytosol. Farnesyltranstransferase (Trans, Trans, Cis-Geranylgeranyl Diphosphate-Generating) (EC 2.5.1.-), encoded by SAU_RS16235.

Genes: SAU_RS09150, SAU_RS19380, SAU_RS14375, SAU_RS19375, SAU_RS16235

Subsystem: Cholesterol metabolism